Pathway: Metabolic pathways - Serratia sp. NGAS9 (part 6 of 6)
KEGG pathway sern01100
Organism: Serratia sp. NGAS9 (Prokaryotes > Bacteria > Enterobacteria > Serratia)
Projected from a reference pathway through KEGG orthologs, so not all of it need apply to this organism.
Only part of this genome's gene assignments is listed here.

## Further reactions
  Urea-1-carboxylate <=> CO2. Urea-1-carboxylate + H2O <=> 2 CO2 + 2 Ammonia (R00005, EC 3.5.1.54). Catalysed by allophanate hydrolase: atzF (GUC32_06575).
  Starch <=> Dextrin. Starch <=> Dextrin + Maltose (R02112, EC 3.2.1.1). Catalysed by alpha-amylase: GUC32_00085.
  Maltodextrin <=> Maltose. Maltodextrin + H2O <=> Maltose (R11262, EC 3.2.1.1). Catalysed by alpha-amylase: GUC32_00085.
  Maltose <=> D-Glucose. Amylose + n D-Glucose <=> n Maltose (R05196, EC 2.4.1.25). Catalysed by 4-alpha-glucanotransferase: malQ.
  Tetrahydrobiopterin <=> 7,8-Dihydrobiopterin. Tetrahydrobiopterin + NADP+ <=> 7,8-Dihydrobiopterin + NADPH + H+ (R11765, EC 1.5.1.3). Catalysed by dihydrofolate reductase: folA.
  O-Acetyl-L-serine <=> S-Sulfo-L-cysteine. O-Acetyl-L-serine + Thiosulfate <=> S-Sulfo-L-cysteine + Acetate (R03132, EC 2.5.1.144). Catalysed by S-sulfo-L-cysteine synthase (O-acetyl-L-serine-dependent): cysM (GUC32_17765).
  Naringenin <=> Naringenin 7-O-beta-D-glucoside. Naringenin 7-O-beta-D-glucoside + H2O <=> Naringenin + beta-D-Glucose (R13081, EC 3.2.1.21). Catalysed by beta-glucosidase: bglX.
  (S)-4-Hydroxymandelonitrile <=> Dhurrin. Dhurrin + H2O <=> (S)-4-Hydroxymandelonitrile + beta-D-Glucose (R10035, EC 3.2.1.21). Catalysed by beta-glucosidase: bglX.
  2-Hydroxyhepta-2,4-dienedioate <=> 2,4-Dihydroxyhept-2-enedioate. 2-Hydroxyhepta-2,4-dienedioate + H2O <=> 2,4-Dihydroxyhept-2-enedioate (R06897, EC 4.2.1.-). Catalysed by 2-oxo-hept-3-ene-1,7-dioate hydratase: hpaH (GUC32_02780).
  2-Oxohept-3-enedioate <=> 2,4-Dihydroxyhept-2-enedioate. 2-Oxohept-3-enedioate + H2O <=> 2,4-Dihydroxyhept-2-enedioate (R04132, EC 4.2.1.-). Catalysed by 2-oxo-hept-3-ene-1,7-dioate hydratase: hpaH.
  S-Formylglutathione <=> Formate. S-Formylglutathione + H2O <=> Formate + Glutathione (R00527, EC 3.1.2.12). Catalysed by S-formylglutathione hydrolase: fghA (GUC32_07340).
  Trimethylamine <=> Trimethylamine N-oxide. Trimethylamine + 2 Ferricytochrome c + H2O <=> Trimethylamine N-oxide + 2 Ferrocytochrome c + 2 H+ (R02560, EC 1.7.2.3). Catalysed by trimethylamine-N-oxide reductase (cytochrome c): torA (GUC32_16560).
  5-Oxoproline <=> L-Glutamate. ATP + 5-Oxoproline + 2 H2O <=> ADP + Orthophosphate + L-Glutamate (R00251, EC 3.5.2.9). Catalysed by 5-oxoprolinase (ATP-hydrolysing) subunit A: pxpA (GUC32_05625); 5-oxoprolinase (ATP-hydrolysing) subunit B: pxpB (GUC32_05615).
  Propanoate <=> Propanoyl-CoA. ATP + Propanoate + CoA <=> AMP + Diphosphate + Propanoyl-CoA (R00925, EC 6.2.1.1). Catalysed by acetyl-CoA synthetase: acs.
  D-Tagatose 6-phosphate <=> D-Tagatose 1,6-bisphosphate. D-Tagatose 6-phosphate + ATP <=> D-Tagatose 1,6-bisphosphate + ADP (R03236, EC 2.7.1.11). Catalysed by 6-phosphofructokinase 1: pfkA.
  D-Tagatose 6-phosphate <=> D-Tagatose 1,6-bisphosphate. CTP + D-Tagatose 6-phosphate <=> CDP + D-Tagatose 1,6-bisphosphate (R03237, EC 2.7.1.11). Catalysed by 6-phosphofructokinase 1: pfkA.
  D-Tagatose 6-phosphate <=> D-Tagatose 1,6-bisphosphate. UTP + D-Tagatose 6-phosphate <=> UDP + D-Tagatose 1,6-bisphosphate (R03238, EC 2.7.1.11). Catalysed by 6-phosphofructokinase 1: pfkA.
  D-Tagatose 6-phosphate <=> D-Tagatose 1,6-bisphosphate. ITP + D-Tagatose 6-phosphate <=> IDP + D-Tagatose 1,6-bisphosphate (R03239, EC 2.7.1.11). Catalysed by 6-phosphofructokinase 1: pfkA.
  Glycerone <=> Glycerone phosphate. Phosphoenolpyruvate + Glycerone <=> Pyruvate + Glycerone phosphate (R01012, EC 2.7.1.121). Catalysed by phosphoenolpyruvate---glycerone phosphotransferase subunit DhaL: dhaL (GUC32_17910), dhaL (GUC32_21065); phosphoenolpyruvate---glycerone phosphotransferase subunit DhaM: dhaM (GUC32_21060).
  Putrescine <=> N-Acetylputrescine. Acetyl-CoA + Putrescine <=> CoA + N-Acetylputrescine (R01154, EC 2.3.1.57). Catalysed by diamine N-acetyltransferase: speG (GUC32_18160).
  3,4-Dihydroxymandelaldehyde <=> 3,4-Dihydroxyphenylethyleneglycol. 3,4-Dihydroxyphenylethyleneglycol + NAD+ <=> 3,4-Dihydroxymandelaldehyde + NADH + H+ (R04880, EC 1.1.1.1). Catalysed by acetaldehyde dehydrogenase / alcohol dehydrogenase: adhE; alcohol dehydrogenase, propanol-preferring: adhP.
  Creatinine <=> N-Methylhydantoin. Creatinine + H2O <=> N-Methylhydantoin + Ammonia (R02922, EC 3.5.4.21). Catalysed by cytosine/creatinine deaminase: codA.
  L-Glutamate 5-semialdehyde <=> L-Glutamate. L-Glutamate 5-semialdehyde + NAD+ + H2O <=> L-Glutamate + NADH + H+ (R00245, EC 1.2.1.88). Catalysed by RHH-type transcriptional regulator, proline utilization regulon repressor / proline dehydrogenase / delta 1-pyrroline-5-carboxylate dehydrogenase: putA.
  3'-Phosphoadenylyl sulfate <=> Adenylyl sulfate. 3'-Phosphoadenylyl sulfate + H2O <=> Adenylyl sulfate + Orthophosphate (R00508, EC 3.1.3.7). Catalysed by 3'(2'), 5'-bisphosphate nucleotidase: cysQ (GUC32_01900).
  Lactose <=> alpha-D-Glucose + D-Galactose. Lactose + H2O <=> alpha-D-Glucose + D-Galactose (R01678, EC 3.2.1.23). Catalysed by evolved beta-galactosidase subunit alpha: ebgA (GUC32_09665).
  Raffinose <=> Melibiose. Raffinose + H2O <=> Melibiose + D-Fructose (R02410, EC 3.2.1.26). Catalysed by beta-fructofuranosidase: GUC32_20900.
  Stachyose <=> D-Gal alpha 1->6D-Gal alpha 1->6D-Glucose. Stachyose + H2O <=> D-Gal alpha 1->6D-Gal alpha 1->6D-Glucose + D-Fructose (R03635, EC 3.2.1.26). Catalysed by beta-fructofuranosidase: GUC32_20900.
  sn-Glycerol 3-phosphate <=> Glycerone phosphate. sn-Glycerol 3-phosphate + NAD+ <=> Glycerone phosphate + NADH + H+ (R00842, EC 1.1.1.94). Catalysed by glycerol-3-phosphate dehydrogenase (NAD(P)+): gpsA (GUC32_23755).
  sn-Glycerol 3-phosphate <=> Glycerone phosphate. sn-Glycerol 3-phosphate + NADP+ <=> Glycerone phosphate + NADPH + H+ (R00844, EC 1.1.1.94). Catalysed by glycerol-3-phosphate dehydrogenase (NAD(P)+): gpsA.
  sn-Glycerol 3-phosphate <=> Glycerone phosphate. sn-Glycerol 3-phosphate + FAD <=> Glycerone phosphate + FADH2 (R00848, EC 1.1.5.3). Catalysed by glycerol-3-phosphate dehydrogenase subunit B: glpB (GUC32_00900).
  sn-Glycerol 3-phosphate <=> 1-Acyl-sn-glycerol 3-phosphate. Acyl phosphate + sn-Glycerol 3-phosphate <=> 1-Acyl-sn-glycerol 3-phosphate + Orthophosphate (R12241, EC 2.3.1.275). Catalysed by acyl phosphate:glycerol-3-phosphate acyltransferase: plsY (GUC32_21145).
  1-Organyl-2-lyso-sn-glycero-3-phosphocholine <=> 1-Radyl-2-acyl-sn-glycero-3-phosphocholine. 1-Radyl-2-acyl-sn-glycero-3-phosphocholine + H2O <=> 1-Organyl-2-lyso-sn-glycero-3-phosphocholine + Carboxylate (R07387, EC 3.1.1.4). Catalysed by phospholipase A1/A2: pldA.
  N-Acetyl-D-glucosamine 6-phosphate <=> D-Glucosamine 6-phosphate. N-Acetyl-D-glucosamine 6-phosphate + H2O <=> D-Glucosamine 6-phosphate + Acetate (R02059, EC 3.5.1.25). Catalysed by N-acetylglucosamine-6-phosphate deacetylase: nagA (GUC32_05485).
  N-Acetyl-D-glucosamine 6-phosphate <=> N-Acetylmuramic acid 6-phosphate. (R)-Lactate + N-Acetyl-D-glucosamine 6-phosphate <=> N-Acetylmuramic acid 6-phosphate + H2O (R08555, EC 4.2.1.126). Catalysed by N-acetylmuramic acid 6-phosphate etherase: murQ (GUC32_18800).
  Ethanolamine <=> Acetaldehyde. Ethanolamine <=> Acetaldehyde + Ammonia (R00749, EC 4.3.1.7). Catalysed by ethanolamine ammonia-lyase large subunit: eutB (GUC32_17690); ethanolamine ammonia-lyase small subunit: eutC (GUC32_17685).
  CDP-diacylglycerol <=> Phosphatidylglycerophosphate. CDP-diacylglycerol + sn-Glycerol 3-phosphate <=> CMP + Phosphatidylglycerophosphate (R01801, EC 2.7.8.5). Catalysed by CDP-diacylglycerol---glycerol-3-phosphate 3-phosphatidyltransferase: pgsA (GUC32_08970).
  Phosphatidylglycerophosphate <=> Phosphatidylglycerol. Phosphatidylglycerophosphate + H2O <=> Phosphatidylglycerol + Orthophosphate (R02029, EC 3.1.3.27). Catalysed by phosphatidylglycerophosphatase A: pgpA (GUC32_04730); phosphatidylglycerophosphatase B: pgpB (GUC32_13070).
  Cardiolipin <=> Phosphatidylglycerol. 2 Phosphatidylglycerol <=> Cardiolipin + Glycerol (R07390, EC 2.7.8.-). Catalysed by cardiolipin synthase A/B: cls (GUC32_13295).
  Glutathione <=> Cys-Gly. Glutathione + H2O <=> Cys-Gly + L-Glutamate (R00494, EC 3.4.19.13). Catalysed by gamma-glutamyltranspeptidase / glutathione hydrolase: ggt (GUC32_04660), ggt (GUC32_12200).
  Cys-Gly <=> Glycine + L-Cysteine. Cys-Gly + H2O <=> L-Cysteine + Glycine (R00899, EC 3.4.11.1, 3.4.11.2, 3.4.11.23, 3.4.13.-). Catalysed by leucyl aminopeptidase: pepA (GUC32_02380); aminopeptidase N: pepN (GUC32_08540); dipeptidase D: pepD (GUC32_04215); PepB aminopeptidase: pepB (GUC32_18615).
  Glutathione <=> (5-L-Glutamyl)-L-amino acid. Glutathione + L-Amino acid <=> Cys-Gly + (5-L-Glutamyl)-L-amino acid (R01262, EC 2.3.2.2). Catalysed by gamma-glutamyltranspeptidase / glutathione hydrolase: ggt.
  R-S-Glutathione <=> R-S-Cysteinylglycine. R-S-Glutathione + H2O <=> R-S-Cysteinylglycine + L-Glutamate (R03916, EC 2.3.2.2). Catalysed by gamma-glutamyltranspeptidase / glutathione hydrolase: ggt.
  R-S-Cysteinylglycine <=> S-Substituted L-cysteine. R-S-Cysteinylglycine + H2O <=> S-Substituted L-cysteine + Glycine (R04951, EC 3.4.11.1, 3.4.11.2, 3.4.11.23, 3.4.13.-). Catalysed by leucyl aminopeptidase: pepA; aminopeptidase N: pepN; dipeptidase D: pepD; PepB aminopeptidase: pepB.
  Glutathione disulfide <=> Glutathione. 2 Glutathione + NADP+ <=> Glutathione disulfide + NADPH + H+ (R00115, EC 1.8.1.7). Catalysed by glutathione reductase (NADPH): gorA (GUC32_23290).
  Glutathione <=> 5-Oxoproline + Cys-Gly. Glutathione <=> Cys-Gly + 5-Oxoproline (R11861, EC 4.3.2.7). Catalysed by glutathione-specific gamma-glutamylcyclotransferase: GUC32_14330.
  Glutathione disulfide <=> Glutathione. Hydrogen peroxide + 2 Glutathione <=> Glutathione disulfide + 2 H2O (R00274, EC 1.11.1.9). Catalysed by glutathione peroxidase: GUC32_10675.
  Tetrathionate <=> Thiosulfate. Tetrathionate + 2 e- <=> 2 Thiosulfate (R10150). Catalysed by tetrathionate reductase subunit A: ttrA (GUC32_16725); tetrathionate reductase subunit B: ttrB (GUC32_16735); tetrathionate reductase subunit C: ttrC (GUC32_16730).
  Peptide <=> L-Proline. Peptide + H2O <=> L-Proline + Peptide (R00135, EC 3.4.11.5). Catalysed by proline iminopeptidase: pip (GUC32_09505).
  4-Hydroxy-2-oxoglutarate <=> Glyoxylate. 4-Hydroxy-2-oxoglutarate <=> Pyruvate + Glyoxylate (R00470, EC 4.1.3.42). Catalysed by 2-dehydro-3-deoxyphosphogluconate aldolase / (4S)-4-hydroxy-2-oxoglutarate aldolase: eda.
  L-Asparagine <=> L-Aspartate. L-Asparagine + H2O <=> L-Aspartate + Ammonia (R00485, EC 3.5.1.1). Catalysed by L-asparaginase: ansB (GUC32_08390), ansA (GUC32_13455).
  ITP <=> IDP. ITP + H2O <=> IDP + Orthophosphate (R00719, EC 3.6.1.73). Catalysed by inosine/xanthosine triphosphatase: yjjX (GUC32_03055).
  ITP <=> IMP. ITP + H2O <=> IMP + Diphosphate (R00720, EC 3.6.1.66, 3.6.1.8). Catalysed by nucleoside triphosphate diphosphatase: mazG.
  Ethanol <=> Acetaldehyde. Ethanol + NAD+ <=> Acetaldehyde + NADH + H+ (R00754, EC 1.1.1.1). Catalysed by acetaldehyde dehydrogenase / alcohol dehydrogenase: adhE; alcohol dehydrogenase, propanol-preferring: adhP; alcohol / (R,R)-butanediol / aldehyde dehydrogenase: GUC32_12000.
  D-Ribose <=> D-Ribose 5-phosphate. ATP + D-Ribose <=> ADP + D-Ribose 5-phosphate (R01051, EC 2.7.1.15). Catalysed by ribokinase: rbsK (GUC32_24115).
  ADP-ribose <=> D-Ribose 5-phosphate. ADP-ribose + H2O <=> AMP + D-Ribose 5-phosphate (R01054, EC 3.6.1.-). Catalysed by ADP compounds hydrolase: nudE (GUC32_22825).
  Butanal <=> Butanoyl-CoA. Butanal + CoA + NAD+ <=> Butanoyl-CoA + NADH + H+ (R01172, EC 1.2.1.10). Catalysed by acetaldehyde dehydrogenase / alcohol dehydrogenase: adhE.
  5-Methylcytosine <=> Thymine. 5-Methylcytosine + H2O <=> Thymine + Ammonia (R01411, EC 3.5.4.1). Catalysed by cytosine/creatinine deaminase: codA.
  Cob(I)alamin <=> Cobamide coenzyme. ATP + Cob(I)alamin <=> Triphosphate + Cobamide coenzyme (R01492, EC 2.5.1.17). Catalysed by cob(I)alamin adenosyltransferase: cobO.
  Deoxycytidine <=> dCMP. dCMP + H2O <=> Deoxycytidine + Orthophosphate (R01664, EC 3.1.3.5). Catalysed by 5'/3'-nucleotidase: surE; 5'-nucleotidase / UDP-sugar diphosphatase: ushA.
  Pyridoxal <=> Pyridoxamine. Pyridoxamine + H2O + Oxygen <=> Pyridoxal + Ammonia + Hydrogen peroxide (R01710, EC 1.4.3.5). Catalysed by pyridoxamine 5'-phosphate oxidase: pdxH.
  Pyridoxal <=> Pyridoxine. Pyridoxine + Oxygen <=> Pyridoxal + Hydrogen peroxide (R01711, EC 1.4.3.5). Catalysed by pyridoxamine 5'-phosphate oxidase: pdxH.
  2-Keto-D-gluconic acid <=> D-Gluconic acid. D-Gluconic acid + NADP+ <=> 2-Keto-D-gluconic acid + NADPH + H+ (R01739, EC 1.1.1.215). Catalysed by glyoxylate/hydroxypyruvate/2-ketogluconate reductase: ghrB.
  2-Keto-D-gluconic acid <=> D-Gluconic acid. D-Gluconic acid + FAD <=> 2-Keto-D-gluconic acid + FADH2 (R01741, EC 1.1.99.3). Catalysed by gluconate 2-dehydrogenase alpha chain: GUC32_10490.
  O-Acetyl-L-homoserine <=> L-Homoserine. Acetyl-CoA + L-Homoserine <=> CoA + O-Acetyl-L-homoserine (R01776, EC 2.3.1.31). Catalysed by homoserine O-succinyltransferase/O-acetyltransferase: metA.
  O-Acetyl-L-homoserine <=> L-Homocysteine. O-Acetyl-L-homoserine + Thiosulfate + Thioredoxin + H+ <=> L-Homocysteine + Sulfite + Thioredoxin disulfide + Acetate (R02026). Catalysed by cystathionine gamma-synthase: metB.
  Mannitol <=> D-Mannitol 1-phosphate. D-Mannitol 1-phosphate + H2O <=> Mannitol + Orthophosphate (R02167, EC 3.1.3.22). Catalysed by mannitol-1-/sugar-/sorbitol-6-/2-deoxyglucose-6-phosphatase: hxpB (GUC32_10435).
  Arachidonate <=> Phosphatidylcholine. Phosphatidylcholine + H2O <=> 1-Acyl-sn-glycero-3-phosphocholine + Arachidonate (R01317, EC 3.1.1.4). Catalysed by phospholipase A1/A2: pldA.
  Nicotinamide-beta-riboside <=> Nicotinamide. Nicotinamide-beta-riboside + Orthophosphate <=> Nicotinamide + alpha-D-Ribose 1-phosphate (R02294, EC 2.4.2.1). Catalysed by purine-nucleoside phosphorylase: xapA; purine-nucleoside phosphorylase: deoD.
  Nicotinamide-beta-riboside <=> Nicotinamide D-ribonucleotide. Nicotinamide D-ribonucleotide + H2O <=> Nicotinamide-beta-riboside + Orthophosphate (R02323, EC 3.1.3.5). Catalysed by 5'/3'-nucleotidase: surE; 5'-nucleotidase / UDP-sugar diphosphatase: ushA.
  Nicotinamide D-ribonucleotide <=> NAD+. NAD+ + H2O <=> AMP + Nicotinamide D-ribonucleotide (R00103, EC 3.6.1.22, 3.6.1.9). Catalysed by NAD+ diphosphatase: nudC; nucleoside triphosphate diphosphatase: mazG.
  Nicotinamide D-ribonucleotide <=> NAD+. ATP + Nicotinamide D-ribonucleotide <=> Diphosphate + NAD+ (R00137, EC 2.7.7.1, 2.7.7.18). Catalysed by nicotinate-nucleotide adenylyltransferase: nadD; HTH-type transcriptional regulator, transcriptional repressor of NAD biosynthesis genes: nadR.
  Nicotinamide D-ribonucleotide <=> Nicotinate D-ribonucleotide. Nicotinamide D-ribonucleotide + H2O <=> Nicotinate D-ribonucleotide + Ammonia (R02322, EC 3.5.1.42). Catalysed by nicotinamide-nucleotide amidase: pncC (GUC32_03850).
  Nicotinamide-beta-riboside <=> Nicotinamide D-ribonucleotide. ATP + Nicotinamide-beta-riboside <=> ADP + Nicotinamide D-ribonucleotide (R02324, EC 2.7.1.22). Catalysed by HTH-type transcriptional regulator, transcriptional repressor of NAD biosynthesis genes: nadR.
  Deoxycytidine <=> Deoxyuridine. Deoxycytidine + H2O <=> Deoxyuridine + Ammonia (R02485, EC 3.5.4.5). Catalysed by cytidine deaminase: cdd.
  Deoxyuridine <=> dUMP. dUMP + H2O <=> Deoxyuridine + Orthophosphate (R02102, EC 3.1.3.5). Catalysed by 5'/3'-nucleotidase: surE; 5'-nucleotidase / UDP-sugar diphosphatase: ushA.
  Deoxyuridine <=> Uracil. Deoxyuridine + Orthophosphate <=> Uracil + 2-Deoxy-D-ribose 1-phosphate (R02484, EC 2.4.2.4, 2.4.2.1). Catalysed by thymidine phosphorylase: deoA; purine-nucleoside phosphorylase: xapA; purine-nucleoside phosphorylase: deoD.
  (R)-Lactaldehyde <=> Methylglyoxal. (R)-Lactaldehyde + NAD+ <=> Methylglyoxal + NADH + H+ (R02527, EC 1.1.1.79). Catalysed by glyoxylate/hydroxypyruvate reductase: ghrA.
  2-Deoxy-D-ribose 1-phosphate <=> 2-Deoxy-D-ribose 5-phosphate (R02749, EC 5.4.2.7). Catalysed by phosphopentomutase: deoB.
  2-Deoxy-D-ribose 5-phosphate <=> D-Glyceraldehyde 3-phosphate. 2-Deoxy-D-ribose 5-phosphate <=> D-Glyceraldehyde 3-phosphate + Acetaldehyde (R01066, EC 4.1.2.4). Catalysed by deoxyribose-phosphate aldolase: deoC (GUC32_02970).
  2-Deoxy-D-ribose 5-phosphate <=> Deoxyribose. 2-Deoxy-D-ribose 5-phosphate + ADP <=> Deoxyribose + ATP (R02750, EC 2.7.1.15). Catalysed by ribokinase: rbsK.
  3-Oxoacyl-[acyl-carrier protein] <=> (3R)-3-Hydroxyacyl-[acyl-carrier protein]. (3R)-3-Hydroxyacyl-[acyl-carrier protein] + NADP+ <=> 3-Oxoacyl-[acyl-carrier protein] + NADPH + H+ (R02767, EC 1.1.1.100). Catalysed by 3-oxoacyl-[acyl-carrier protein] reductase: GUC32_02745.
  (3R)-3-Hydroxyacyl-[acyl-carrier protein] <=> trans-2,3-Dehydroacyl-[acyl-carrier protein]. (3R)-3-Hydroxyacyl-[acyl-carrier protein] <=> trans-2,3-Dehydroacyl-[acyl-carrier protein] + H2O (R10208, EC 4.2.1.59). Catalysed by 3-hydroxyacyl-[acyl-carrier protein] dehydratase / trans-2-decenoyl-[acyl-carrier protein] isomerase: fabA; 3-hydroxyacyl-[acyl-carrier-protein] dehydratase: fabZ.
  UDP-N-acetylmuramoyl-L-alanine <=> UDP-N-acetylmuramoyl-L-alanyl-D-glutamate. ATP + UDP-N-acetylmuramoyl-L-alanine + D-Glutamate <=> ADP + Orthophosphate + UDP-N-acetylmuramoyl-L-alanyl-D-glutamate (R02783, EC 6.3.2.9). Catalysed by UDP-N-acetylmuramoylalanine--D-glutamate ligase: murD (GUC32_03455).
  UDP-N-acetylmuramoyl-L-alanyl-gamma-D-glutamyl-L-lysine <=> UDPMurNAc(oyl-L-Ala-D-gamma-Glu-L-Lys-D-Ala-D-Ala). ATP + UDP-N-acetylmuramoyl-L-alanyl-gamma-D-glutamyl-L-lysine + D-Alanyl-D-alanine <=> ADP + Orthophosphate + UDPMurNAc(oyl-L-Ala-D-gamma-Glu-L-Lys-D-Ala-D-Ala) (R04573, EC 6.3.2.10). Catalysed by UDP-N-acetylmuramoyl-tripeptide--D-alanyl-D-alanine ligase: murF.
  UDPMurNAc(oyl-L-Ala-D-gamma-Glu-L-Lys-D-Ala-D-Ala) <=> MurAc(oyl-L-Ala-D-gamma-Glu-L-Lys-D-Ala-D-Ala)-diphospho-undecaprenol. UDPMurNAc(oyl-L-Ala-D-gamma-Glu-L-Lys-D-Ala-D-Ala) + di-trans,poly-cis-Undecaprenyl phosphate <=> UMP + MurAc(oyl-L-Ala-D-gamma-Glu-L-Lys-D-Ala-D-Ala)-diphospho-undecaprenol (R05629, EC 2.7.8.13). Catalysed by phospho-N-acetylmuramoyl-pentapeptide-transferase: mraY.
  MurAc(oyl-L-Ala-D-gamma-Glu-L-Lys-D-Ala-D-Ala)-diphospho-undecaprenol <=> Undecaprenyl-diphospho-N-acetylmuramoyl-(N-acetylglucosamine)-L-alanyl-gamma-D-glutamyl-L-lysyl-D-alanyl-D-alanine. MurAc(oyl-L-Ala-D-gamma-Glu-L-Lys-D-Ala-D-Ala)-diphospho-undecaprenol + UDP-N-acetyl-alpha-D-glucosamine <=> Undecaprenyl-diphospho-N-acetylmuramoyl-(N-acetylglucosamine)-L-alanyl-gamma-D-glutamyl-L-lysyl-D-alanyl-D-alanine + UDP (R05662, EC 2.4.1.227). Catalysed by UDP-N-acetylglucosamine--N-acetylmuramyl-(pentapeptide) pyrophosphoryl-undecaprenol N-acetylglucosamine transferase: murG.
  Pantetheine <=> Pantetheine 4'-phosphate. ATP + Pantetheine <=> ADP + Pantetheine 4'-phosphate (R02971, EC 2.7.1.33). Catalysed by type I pantothenate kinase: coaA.
  UDP-N-acetylmuramoyl-L-alanine <=> UDP-N-acetylmuramate. ATP + UDP-N-acetylmuramate + L-Alanine <=> ADP + Orthophosphate + UDP-N-acetylmuramoyl-L-alanine (R03193, EC 6.3.2.8). Catalysed by UDP-N-acetylmuramate--alanine ligase: murC (GUC32_03470).
  O-Acetyl-L-homoserine <=> L-Cystathionine. O-Acetyl-L-homoserine + L-Cysteine <=> L-Cystathionine + Acetate (R03217, EC 2.5.1.48). Catalysed by cystathionine gamma-synthase: metB.
  3-Hydroxyphenylacetate <=> 3,4-Dihydroxyphenylacetate. 3-Hydroxyphenylacetate + Oxygen + NADH + H+ <=> 3,4-Dihydroxyphenylacetate + NAD+ + H2O (R03299, EC 1.14.14.9). Catalysed by 4-hydroxyphenylacetate 3-monooxygenase: hpaB; flavin reductase (NADH): hpaC.
  3'-AMP <=> Adenosine. 3'-AMP + H2O <=> Adenosine + Orthophosphate (R01562, EC 3.1.3.6). Catalysed by 5'/3'-nucleotidase: surE.
  3'-UMP <=> Uridine. 3'-UMP + H2O <=> Uridine + Orthophosphate (R01877, EC 3.1.3.6). Catalysed by 5'/3'-nucleotidase: surE.
  Cyanate <=> Carbamate. Cyanate + H+ + HCO3- <=> CO2 + Carbamate (R03546, EC 4.2.1.104). Catalysed by cyanate lyase: cynS (GUC32_07235).
  Carbamate <=> Carbamoyl phosphate. ATP + Carbamate <=> ADP + Carbamoyl phosphate (R01395, EC 6.3.5.5). Catalysed by carbamoyl-phosphate synthase large subunit: carB; carbamoyl-phosphate synthase small subunit: carA.
  D-Allose <=> D-Allose 6-phosphate. ATP + D-Allose <=> ADP + D-Allose 6-phosphate (R03576, EC 2.7.1.55). Catalysed by allose kinase: alsK (GUC32_20030).
  D-Allose 6-phosphate <=> D-Allulose 6-phosphate (R09030, EC 5.3.1.6). Catalysed by ribose 5-phosphate isomerase B: rpiB.
  L-Selenocysteine <=> L-Alanine + Hydrogen selenide. L-Selenocysteine + Reduced acceptor <=> Hydrogen selenide + L-Alanine + Acceptor (R03599, EC 4.4.1.16). Catalysed by cysteine desulfurase / selenocysteine lyase: sufS (GUC32_10740).
  Hydrogen selenide <=> Selenophosphoric acid. ATP + Hydrogen selenide + H2O <=> AMP + Selenophosphoric acid + Orthophosphate (R03595, EC 2.7.9.3). Catalysed by selenide, water dikinase: selD (GUC32_13440).
  Selenophosphoric acid <=> L-Selenocysteinyl-tRNA(Sec). L-Seryl-tRNA(Sec) + Selenophosphoric acid <=> L-Selenocysteinyl-tRNA(Sec) + Orthophosphate (R08219, EC 2.9.1.1). Catalysed by L-seryl-tRNA(Ser) seleniumtransferase: GUC32_00230.
  Linoleate <=> Phosphatidylcholine. Phosphatidylcholine + H2O <=> 1-Acyl-sn-glycero-3-phosphocholine + Linoleate (R07064, EC 3.1.1.4). Catalysed by phospholipase A1/A2: pldA.
  Glutaminyl-tRNA <=> L-Glutamine. ATP + L-Glutamine + tRNA(Gln) <=> AMP + Diphosphate + Glutaminyl-tRNA (R03652, EC 6.1.1.18). Catalysed by glutaminyl-tRNA synthetase: glnS (GUC32_05500).
  3'-CMP <=> Cytidine. 3'-CMP + H2O <=> Cytidine + Orthophosphate (R02370, EC 3.1.3.6). Catalysed by 5'/3'-nucleotidase: surE.
  3-Hydroxyisovaleryl-CoA <=> 3-Methylcrotonyl-CoA. 3-Hydroxyisovaleryl-CoA <=> 3-Methylcrotonyl-CoA + H2O (R04137, EC 4.2.1.17). Catalysed by enoyl-CoA hydratase: GUC32_15215; 3-hydroxyacyl-CoA dehydrogenase / enoyl-CoA hydratase / 3-hydroxybutyryl-CoA epimerase: fadJ; 3-hydroxyacyl-CoA dehydrogenase / enoyl-CoA hydratase / 3-hydroxybutyryl-CoA epimerase / enoyl-CoA isomerase: fadB.
  2-Aminoethylphosphonate <=> Phosphonoacetaldehyde. 2-Aminoethylphosphonate + Pyruvate <=> Phosphonoacetaldehyde + L-Alanine (R04152, EC 2.6.1.37). Catalysed by 2-aminoethylphosphonate-pyruvate transaminase: phnW (GUC32_10415).
  (2S,3S)-3-Hydroxy-2-methylbutanoyl-CoA <=> 2-Methylacetoacetyl-CoA. (2S,3S)-3-Hydroxy-2-methylbutanoyl-CoA + NAD+ <=> 2-Methylacetoacetyl-CoA + NADH + H+ (R04203, EC 1.1.1.35). Catalysed by 3-hydroxyacyl-CoA dehydrogenase / enoyl-CoA hydratase / 3-hydroxybutyryl-CoA epimerase: fadJ; 3-hydroxyacyl-CoA dehydrogenase / enoyl-CoA hydratase / 3-hydroxybutyryl-CoA epimerase / enoyl-CoA isomerase: fadB.
  (2S,3S)-3-Hydroxy-2-methylbutanoyl-CoA <=> 2-Methylbut-2-enoyl-CoA. (2S,3S)-3-Hydroxy-2-methylbutanoyl-CoA <=> 2-Methylbut-2-enoyl-CoA + H2O (R04204, EC 4.2.1.17). Catalysed by enoyl-CoA hydratase: GUC32_15215; 3-hydroxyacyl-CoA dehydrogenase / enoyl-CoA hydratase / 3-hydroxybutyryl-CoA epimerase: fadJ; 3-hydroxyacyl-CoA dehydrogenase / enoyl-CoA hydratase / 3-hydroxybutyryl-CoA epimerase / enoyl-CoA isomerase: fadB.
  L-Selenocysteine <=> L-Selenocystathionine. O-Phosphorylhomoserine + L-Selenocysteine <=> L-Selenocystathionine + Orthophosphate (R04944, EC 2.5.1.48). Catalysed by cystathionine gamma-synthase: metB.
  L-Selenocystathionine <=> Selenohomocysteine. L-Selenocystathionine + H2O <=> Selenohomocysteine + Ammonia + Pyruvate (R04941, EC 4.4.1.13). Catalysed by cysteine-S-conjugate beta-lyase: metC; cysteine-S-conjugate beta-lyase: GUC32_22585.
  Selenohomocysteine <=> L-Selenomethionine. Selenohomocysteine + 5-Methyltetrahydropteroyltri-L-glutamate <=> L-Selenomethionine + Tetrahydropteroyltri-L-glutamate (R09365, EC 2.1.1.13). Catalysed by 5-methyltetrahydrofolate--homocysteine methyltransferase: metH.
  L-Selenomethionine <=> Selenomethionyl-tRNA(Met). ATP + L-Selenomethionine + tRNA(Met) <=> AMP + Diphosphate + Selenomethionyl-tRNA(Met) (R04773, EC 6.1.1.10). Catalysed by methionyl-tRNA synthetase: metG (GUC32_07430).
  L-Selenocysteine <=> L-Selenocystathionine. O-Succinyl-L-homoserine + L-Selenocysteine <=> L-Selenocystathionine + Succinate (R04946, EC 2.5.1.48). Catalysed by cystathionine gamma-synthase: metB.
  Guanosine 3'-phosphate <=> Guanosine. Guanosine 3'-phosphate + H2O <=> Guanosine + Orthophosphate (R02148, EC 3.1.3.6). Catalysed by 5'/3'-nucleotidase: surE.
  trans-3-Chloroallyl aldehyde <=> trans-3-Chloro-2-propene-1-ol. trans-3-Chloro-2-propene-1-ol + NAD+ <=> trans-3-Chloroallyl aldehyde + NADH + H+ (R05233, EC 1.1.1.1). Catalysed by acetaldehyde dehydrogenase / alcohol dehydrogenase: adhE; alcohol dehydrogenase, propanol-preferring: adhP.
  cis-3-Chloroallyl aldehyde <=> cis-3-Chloro-2-propene-1-ol. cis-3-Chloro-2-propene-1-ol + NAD+ <=> cis-3-Chloroallyl aldehyde + NADH + H+ (R05234, EC 1.1.1.1). Catalysed by acetaldehyde dehydrogenase / alcohol dehydrogenase: adhE; alcohol dehydrogenase, propanol-preferring: adhP.
  cis-2-Chloro-4-carboxymethylenebut-2-en-1,4-olide <=> 2-Chloromaleylacetate. cis-2-Chloro-4-carboxymethylenebut-2-en-1,4-olide + H2O <=> 2-Chloromaleylacetate (R05511, EC 3.1.1.45). Catalysed by carboxymethylenebutenolidase: GUC32_01080.
  D-Sorbitol <=> Sorbitol 6-phosphate. Protein N(pi)-phospho-L-histidine + D-Sorbitol <=> Protein histidine + Sorbitol 6-phosphate (R05820, EC 2.7.1.198). Catalysed by glucitol/sorbitol PTS system EIIA component: srlB (GUC32_18390); glucitol/sorbitol PTS system EIIB component: srlE (GUC32_18385); glucitol/sorbitol PTS system EIIC component: srlA (GUC32_18380).
  L-Allothreonine <=> Glycine. L-Allothreonine <=> Glycine + Acetaldehyde (R06171, EC 4.1.2.48). Catalysed by threonine aldolase: ltaE.
  1-(1-Alkenyl)-sn-glycero-3-phosphoethanolamine <=> O-1-Alk-1-enyl-2-acyl-sn-glycero-3-phosphoethanolamine. O-1-Alk-1-enyl-2-acyl-sn-glycero-3-phosphoethanolamine + H2O <=> 1-(1-Alkenyl)-sn-glycero-3-phosphoethanolamine + Carboxylate (R07379, EC 3.1.1.4). Catalysed by phospholipase A1/A2: pldA.
  4-Fluoromuconolactone <=> 2-Maleylacetate. 4-Fluoromuconolactone + H2O <=> 2-Maleylacetate + Hydrofluoric acid (R08121, EC 3.1.1.45). Catalysed by carboxymethylenebutenolidase: GUC32_01080.
  N-Acetyl-D-galactosamine <=> N-Acetyl-D-galactosamine 6-phosphate. N-Acetyl-D-galactosamine + Protein N(pi)-phospho-L-histidine <=> N-Acetyl-D-galactosamine 6-phosphate + Protein histidine (R08366, EC 2.7.1.-). Catalysed by N-acetylgalactosamine PTS system EIIB component: agaV (GUC32_19770); N-acetylgalactosamine PTS system EIID component: GUC32_19760.
  FADH2 <=> FAD. FADH2 + NAD+ <=> FAD + NADH + H+ (R09748, EC 1.5.1.36). Catalysed by flavin reductase (NADH): hpaC.
  Reduced riboflavin <=> Riboflavin. Reduced riboflavin + NAD+ <=> Riboflavin + NADH + H+ (R09750, EC 1.5.1.36). Catalysed by flavin reductase (NADH): hpaC.
  Linamarin <=> Acetone cyanohydrin. Linamarin + H2O <=> Acetone cyanohydrin + beta-D-Glucose (R10040, EC 3.2.1.21). Catalysed by beta-glucosidase: bglX.
  L-Allothreonine <=> L-2-Amino-3-oxobutanoic acid. L-Allothreonine + NADP+ <=> L-2-Amino-3-oxobutanoic acid + NADPH + H+ (R10851, EC 1.1.1.381). Catalysed by 3-hydroxy acid dehydrogenase / malonic semialdehyde reductase: ydfG.
  (S)-2-Aminobutanoate <=> gamma-L-Glutamyl-L-2-aminobutyrate. ATP + L-Glutamate + (S)-2-Aminobutanoate <=> ADP + Orthophosphate + gamma-L-Glutamyl-L-2-aminobutyrate (R10993, EC 6.3.2.2). Catalysed by glutamate---cysteine ligase: gshA.
  gamma-L-Glutamyl-L-2-aminobutyrate <=> Ophthalmate. ATP + gamma-L-Glutamyl-L-2-aminobutyrate + Glycine <=> ADP + Orthophosphate + Ophthalmate (R10994, EC 6.3.2.3). Catalysed by glutathione synthase: gshB.
  H. pylori KDO2-lipid IVA <=> Stearoyl-KDO2-lipid IVA. Octadecanoyl-[acyl-carrier protein] + H. pylori KDO2-lipid IVA <=> Stearoyl-KDO2-lipid IVA + Acyl-carrier protein (R12193, EC 2.3.1.-). Catalysed by Kdo2-lipid IVA lauroyltransferase/acyltransferase: lpxL.
  Acyl-[acyl-carrier protein] <=> Acyl phosphate. Acyl-[acyl-carrier protein] + Orthophosphate <=> Acyl phosphate + Acyl-carrier protein (R12240, EC 2.3.1.274). Catalysed by phosphate acyltransferase: plsX (GUC32_09265).
  Daidzin <=> Daidzein. Daidzin + H2O <=> Daidzein + beta-D-Glucose (R13051, EC 3.2.1.21). Catalysed by beta-glucosidase: bglX.

## Other genes on the map
  cydX (GUC32_05710): cytochrome bd-I ubiquinol oxidase subunit X [K00424; EC 7.1.1.7]
  atpB (GUC32_24185): F-type H+-transporting ATPase subunit a [K02108]
  atpF (GUC32_24195): F-type H+-transporting ATPase subunit b [K02109]
  atpE (GUC32_24190): F-type H+-transporting ATPase subunit c [K02110]
  atpA (GUC32_24205): F-type H+/Na+-transporting ATPase subunit alpha [K02111; EC 7.1.2.2, 7.2.2.1]
  atpD (GUC32_24215): F-type H+/Na+-transporting ATPase subunit beta [K02112; EC 7.1.2.2, 7.2.2.1]
  atpH (GUC32_24200): F-type H+-transporting ATPase subunit delta [K02113]
  atpC (GUC32_24220): F-type H+-transporting ATPase subunit epsilon [K02114]
  atpG (GUC32_24210): F-type H+-transporting ATPase subunit gamma [K02115]
  rfaF (GUC32_23805): lipopolysaccharide heptosyltransferase II [K02843; EC 2.4.99.24]
  GUC32_23845: glycosyltransferase [K02844; EC 2.4.1.-]
  rfaQ (GUC32_23840): lipopolysaccharide heptosyltransferase III [K02849; EC 2.4.99.25]
  ftsI (GUC32_03435): peptidoglycan glycosyltransferase FtsI [K03587; EC 3.4.16.4]
  mtgA (GUC32_21390): peptidoglycan glycosyltransferase [K03814; EC 2.4.99.28]
  mrcB (GUC32_20485): penicillin-binding protein 1B [K05365; EC 2.4.99.28, 3.4.16.4]
  mrcA (GUC32_22820): penicillin-binding protein 1A [K05366; EC 2.4.99.28, 3.4.16.4]
  pbpC (GUC32_19480): penicillin-binding protein 1C [K05367; EC 2.4.99.28]

## Modules complete in this genome
  Valine/isoleucine biosynthesis, pyruvate => valine / 2-oxobutanoate => isoleucine (M00019)
  Cysteine biosynthesis, serine => cysteine (M00021)
  Shikimate pathway, phosphoenolpyruvate + erythrose-4P => chorismate (M00022)
  Tryptophan biosynthesis, chorismate => tryptophan (M00023)
  Phenylalanine biosynthesis, chorismate => phenylpyruvate => phenylalanine (M00024)
  Tyrosine biosynthesis, chorismate => HPP => tyrosine (M00025)
  Riboflavin biosynthesis, plants and bacteria, GTP => riboflavin/FMN/FAD (M00125)
  Tetrahydrofolate biosynthesis, GTP => THF (M00126)
  Fumarate reductase, prokaryotes (M00150)
  Histidine biosynthesis, PRPP => histidine (M00026)
  Ornithine biosynthesis, glutamate => ornithine (M00028)
  Thiamine biosynthesis, prokaryotes, AIR (+ DXP/tyrosine) => TMP/TPP (M00127)
  De novo purine biosynthesis, PRPP + glutamine => IMP (M00048)
  Adenine ribonucleotide biosynthesis, IMP => ADP,ATP (M00049)
  De novo pyrimidine biosynthesis, glutamine (+ PRPP) => UMP (M00051)
  Methionine salvage pathway (M00034)
  Polyamine biosynthesis, arginine => agmatine => putrescine => spermidine (M00133)
  GABA biosynthesis, prokaryotes, putrescine => GABA (M00136)
  KDO2-lipid A biosynthesis, Raetz pathway, LpxL-LpxM type (M00060)
  CMP-KDO biosynthesis, ribulose-5P => CMP-KDO (M00063)
  ADP-LDmanHep biosynthesis, sedoheptulose-7P => ADP-LDmanHep (M00064)
  Histidine degradation, histidine => N-formiminoglutamate => glutamate (M00045)
  NADH:quinone oxidoreductase, prokaryotes (M00144)
  Succinate dehydrogenase, prokaryotes (M00149)
  Citrate cycle, first carbon oxidation, oxaloacetate => 2-oxoglutarate (M00010)
  Citrate cycle, second carbon oxidation, 2-oxoglutarate => oxaloacetate (M00011)
  Glyoxylate cycle (M00012)
  Glycolysis, core module involving three-carbon compounds (M00002)
  Gluconeogenesis, oxaloacetate => fructose-6P (M00003)
  PRPP biosynthesis, ribose-5P => PRPP (M00005)
  Pentose phosphate pathway, oxidative phase, glucose-6P => ribulose-5P (M00006)
  Glycolysis (Embden-Meyerhof pathway), glucose => pyruvate (M00001)
  Ubiquinone biosynthesis, prokaryotes, chorismate (+ polyprenyl-PP) => ubiquinol (M00117)
  Glutathione biosynthesis, glutamate => glutathione (M00118)
  Pantothenate biosynthesis, valine/L-aspartate => pantothenate (M00119)
  Pentose phosphate pathway, non-oxidative phase, fructose-6P => ribose-5P (M00007)
  Entner-Doudoroff pathway, glucose-6P => glyceraldehyde-3P + pyruvate (M00008)
  Proline biosynthesis, glutamate => proline (M00015)
  Lysine biosynthesis, succinyl-DAP pathway, aspartate => lysine (M00016)
  Methionine biosynthesis, aspartate => homoserine => methionine (M00017)
  Threonine biosynthesis, aspartate => homoserine => threonine (M00018)
  Coenzyme A biosynthesis, pantothenate => CoA (M00120)
  Heme biosynthesis, plants and bacteria, glutamate => heme (M00121)
  Biotin biosynthesis, pimeloyl-ACP/CoA => biotin (M00123)
  Pyridoxal phosphate biosynthesis, erythrose-4P => pyridoxal-P (M00124)
  Assimilatory sulfate reduction, sulfate => H2S (M00176)
  UDP-Glc biosynthesis, Glc => UDP-Glc (M00549)
  Betaine biosynthesis, choline => betaine (M00555)
  Glycine cleavage system (M00621)
  Galactose degradation, Leloir pathway, galactose => alpha-D-glucose-1P (M00632)
  Und-P-alpha-L-Ara4N biosynthesis, UDP-Glc => UDP-L-Ara4FN => Und-P-alpha-L-Ara4N (M00761)
  UDP-Gal biosynthesis, Gal => UDP-Gal (M00554)
  Dissimilatory nitrate reduction, nitrate => ammonia (M00530)
  Isoleucine biosynthesis, threonine => 2-oxobutanoate => isoleucine (M00570)
  F-type ATPase, prokaryotes and chloroplasts (M00157)
  Leucine biosynthesis, 2-oxoisovalerate => 2-oxoisocaproate (M00432)
  Fatty acid biosynthesis, elongation (M00083)
  CAM (Crassulacean acid metabolism), dark (M00168)
  Pyruvate oxidation, pyruvate => acetyl-CoA (M00307)
  beta-Oxidation (M00087)
  Phosphatidylethanolamine (PE) biosynthesis, PA => PS => PE (M00093)
  Siroheme biosynthesis, glutamyl-tRNA => siroheme (M00846)
  Glycogen degradation, glycogen => glucose-6P (M00855)
  dTDP-L-Rha biosynthesis, Glc-1P => dTDP-L-Rha (M00793)
  Glycogen biosynthesis, glucose-1P => glycogen/starch (M00854)
  Arginine succinyltransferase pathway, arginine => glutamate (M00879)
  Lipoic acid biosynthesis, plants and bacteria, octanoyl-ACP => dihydrolipoyl-E2/H (M00881)
  Pyrimidine deoxyribonucleotide biosynthesis, UDP => dTTP (M00938)
  Proline degradation, proline => glutamate (M00970)
  UDP-GlcNAc biosynthesis, prokaryotes, Fru-6P => UDP-GlcNAc (M00909)
  Thiamine salvage pathway, HMP/HET => TMP (M00899)
  UDP-MurNAc biosynthesis, Fru-6P => UDP-MurNAc (M00995)
  PreQ1 biosynthesis, GTP => 7-Aminomethyl-7-deazaguanine (M00988)
  UDP-GlcA/GalA biosynthesis, UDP-Glc => UDP-GlcA => UDP-GalA (M00999)
  dTDP-D-Fuc4NAc biosynthesis, Glc-1P => dTDP-D-Fuc4NAc (M01025)
  Methylcitrate cycle (M00982)
  GDP-Man biosynthesis, Fru-6P => GDP-Man (M01000)
